One subsystem of SRR9220304.asm1 (Gibbons-Lab/2021_microbiome_course_data), a genome-scale metabolic model of an organism or community that the file does not name: 13 reactions and 13 genes.
The model file names no subsystems; reactions are grouped by the subsystem or pathway that their identifiers have in BiGG, VMH, KEGG or MetaCyc, so a group may be only a fragment of its pathway.

reaction | equation | compartment | EC | gene rule | PMID
Folate reductase | Folate + NADPH + H+ => 7,8-Dihydrofolate + NADP+ | cytosol | 1.5.1.3 | k141_18_123 | -
Formate-tetrahydrofolate ligase | ATP + Formate + 5,6,7,8-Tetrahydrofolate => 10-Formyltetrahydrofolate + ADP + Phosphate | cytosol | 6.3.4.3 | k141_34_17 or k141_41_62 | -
Methenyltetrahydrofolate cyclohydrolase | H2O + 5,10-Methenyltetrahydrofolate <=> 10-Formyltetrahydrofolate + H+ | cytosol | 1.5.1.15, 3.5.4.9 | k141_34_17 or k141_41_62 | -
Glycolaldehyde dehydrogenase | Glycolaldehyde + H2O + NAD+ => Glycolate + 2 H+ + NADH | cytosol | 1.2.1.21 | k141_71_131 | -
Glycine Cleavage System | Glycine + NAD+ + 5,6,7,8-Tetrahydrofolate => CO2 + 5,10-Methylenetetrahydrofolate + NADH + Ammonium | cytosol | 1.4.4.2, 1.8.1.4, 2.1.2.10 | k141_71_81 or (k141_18_85 and k141_63_54) or (k141_63_54 and k141_71_81) | -
Methylenetetrahydrofolate dehydrogenase (NADP) | 5,10-Methylenetetrahydrofolate + NADP+ <=> 5,10-Methenyltetrahydrofolate + NADPH | cytosol | 1.5.1.5 | k141_34_17 or k141_41_62 | -
Methenyltetrahydrofolate cyclohydrolase | H2O + 5,10-Methenyltetrahydrofolate => 10-Formyltetrahydrofolate + H+ | cytosol | 1.5.1.15, 3.5.4.9 | k141_34_17 | -
Tetrahydrofolate aminomethyltransferase | H2O + 5,10-Methenyltetrahydrofolate => 5-Formyltetrahydrofolate + H+ | cytosol | 2.1.2.10 | k141_71_37 | -
5 formethyltetrahydrofolate cyclo ligase | 5-Formyltetrahydrofolate + ATP => ADP + 5,10-Methenyltetrahydrofolate + Phosphate | cytosol | 6.3.3.2 | k141_18_16 | -
Methylenetetrahydrofolate dehydrogenase  NAD | 5,10-Methylenetetrahydrofolate + NAD+ => 5,10-Methenyltetrahydrofolate + NADH | cytosol | 1.5.1.15 | k141_34_17 | -
5 10 methylenetetrahydrofolatereductase  NADPH | 2 H+ + 5,10-Methylenetetrahydrofolate + NADPH => 5-Methyltetrahydrofolate + NADP+ | cytosol | 1.5.1.20 | k141_23_6 | -
2-amino-4-hydroxy-6-hydroxymethyldihydropteridine diphosphokinase | 2 Amino 4 hydroxy 6 hydroxymethyl 7 8 dihydropteridine + ATP => 2 Amino 4 hydroxy 6 hydroxymethyl 7 8 dihydropteridine diphosphate + AMP + H+ | cytosol | - | k141_30_2 or k141_30_4 | -
Dihydropteroate synthase | 2 Amino 4 hydroxy 6 hydroxymethyl 7 8 dihydropteridine diphosphate + 4-Aminobenzoate => Dihydropteroate + Diphosphate | cytosol | 2.5.1.15 | k141_30_3 | -

Subsystem: Folate Metabolism